Cardiolipin Biosynthesis CL(i-12:0/a-15:0/i-16:0/19:0) (SMP0362969)

Organism: Homo sapiens
Category: Metabolite Pathway / Metabolic

Summary
Cardiolipin (CL) is an important component of the inner mitochondrial membrane where it constitutes about 20% of the total lipid composition. It is essential for the optimal function of numerous enzymes that are involved in mitochondrial energy metabolism (Wikipedia). Cardiolipin biosynthesis occurs mainly in the mitochondria, but there also exists an alternative synthesis route for CDP-diacylglycerol that takes place in the endoplasmic reticulum. This second route may supplement this pathway. All membrane-localized enzymes are coloured dark green in the image. First, dihydroxyacetone phosphate (or glycerone phosphate) from glycolysis is used by the cytosolic enzyme glycerol-3-phosphate dehydrogenase [NAD(+)] to synthesize sn-glycerol 3-phosphate. Second, the mitochondrial outer membrane enzyme glycerol-3-phosphate acyltransferase esterifies an acyl-group to the sn-1 position of sn-glycerol 3-phosphate to form 1-acyl-sn-glycerol 3-phosphate (lysophosphatidic acid or LPA). Third, the enzyme 1-acyl-sn-glycerol-3-phosphate acyltransferase converts LPA into phosphatidic acid (PA or 1,2-diacyl-sn-glycerol 3-phosphate) by esterifying an acyl-group to the sn-2 position of the glycerol backbone. PA is then transferred to the inner mitochondrial membrane to continue cardiolipin synthesis. Fourth, magnesium-dependent phosphatidate cytidylyltransferase catalyzes the conversion of PA into CDP-diacylglycerol. Fifth, CDP-diacylglycerol--glycerol-3-phosphate 3-phosphatidyltransferase synthesizes phosphatidylglycerophosphate (PGP). Sixth, phosphatidylglycerophosphatase and protein-tyrosine phosphatase dephosphorylates PGP to form phosphatidylglycerol (PG). Last, cardiolipin synthase catalyzes the synthesis of cardiolipin by transferring a phosphatidyl group from a second CDP-diacylglycerol to PG. It requires a divalent metal cation cofactor.

Reactions among these elements
1. Dihydroxyacetone phosphate + NADH => Glycerol 3-phosphate + NAD; catalysed by Glycerol-3-phosphate dehydrogenase [NAD(+)], cytoplasmic (GPD1)
2. Isododecanoyl-CoA + Glycerol 3-phosphate => Coenzyme A + LysoPA(i-12:0/0:0); catalysed by Glycerol-3-phosphate acyltransferase (GPAM)
3. LysoPA(i-12:0/0:0) + Anteisopentadecanoyl-CoA => PA(i-12:0/a-15:0) + Coenzyme A; catalysed by 1-Acyl-sn-glycerol-3-phosphate acyltransferase epsilon (AGPAT5)
4. Cytidine triphosphate + PA(i-12:0/a-15:0) => Pyrophosphate + CDP-DG(i-12:0/a-15:0); catalysed by Phosphatidate cytidylyltransferase 2 (CDS2)
5. CDP-DG(i-12:0/a-15:0) + Glycerol 3-phosphate => PGP(i-12:0/a-15:0) + Cytidine monophosphate; catalysed by CDP-diacylglycerol--glycerol-3-phosphate 3-phosphatidyltransferase, mitochondrial (PGS1)

Proteins
Glycerol-3-phosphate dehydrogenase [NAD(+)], cytoplasmic (GPD1, P21695); 1-Acyl-sn-glycerol-3-phosphate acyltransferase epsilon (AGPAT5, Q9NUQ2); Phosphatidate cytidylyltransferase 2 (CDS2, O95674); CDP-diacylglycerol--glycerol-3-phosphate 3-phosphatidyltransferase, mitochondrial (PGS1, Q32NB8); Phosphatidylglycerophosphatase and protein-tyrosine phosphatase 1 (PTPMT1, Q8WUK0); Cardiolipin synthase (CRLS1, Q9UJA2); Glycerol-3-phosphate acyltransferase

Genes in the diagram
GPAM

Metabolites
Anteisopentadecanoyl-CoA; CDP-DG(i-12:0/a-15:0); Coenzyme A; Cytidine monophosphate; Cytidine triphosphate; Dihydroxyacetone phosphate; Glycerol 3-phosphate; Hydrogen Ion; Isododecanoyl-CoA; LysoPA(i-12:0/0:0); NAD; NADH; PA(i-12:0/a-15:0); PG(16:0/16:0); PGP(i-12:0/a-15:0); Phosphate; Pyrophosphate; Water

References
PMID 16678169, PMID 21173190, PMID 22409430, PMID 18238778, PMID 16460752, PMID 24549054, PMID 7772607, PMID 14702039, PMID 17974005